A KEGG organism pathway
Organism: Mycobacterium tuberculosis BT1 (Prokaryotes > Bacteria > Actinomycetota > Mycobacterium)
Genes are placed on KEGG's reference pathway by orthology. The organism may not use every step.

Reaction sequence 1
1. D-Glucose 1-phosphate => dTDP-glucose. dTTP + D-Glucose 1-phosphate <=> Diphosphate + dTDP-glucose (R02328, EC 2.7.7.24). Catalysed by glucose-1-phosphate thymidylyltransferase: HKBT1_0350.
2. dTDP-glucose => dTDP-4-oxo-6-deoxy-D-glucose. dTDP-glucose <=> dTDP-4-oxo-6-deoxy-D-glucose + H2O (R06513, EC 4.2.1.46). Catalysed by dTDP-glucose 4,6-dehydratase: rmlB (HKBT1_3667), HKBT1_3995.
3. dTDP-4-oxo-6-deoxy-D-glucose <=> dTDP-4-dehydro-beta-L-rhamnose (R06514, EC 5.1.3.13). Catalysed by dTDP-4-dehydrorhamnose 3,5-epimerase: rmlC (HKBT1_3668).
4. dTDP-4-dehydro-beta-L-rhamnose => dTDP-L-rhamnose. dTDP-L-rhamnose + NADP+ <=> dTDP-4-dehydro-beta-L-rhamnose + NADPH + H+ (R02777, EC 1.1.1.133). Catalysed by dTDP-4-dehydrorhamnose reductase: rmlD (HKBT1_3444).

Reaction sequence 2
1. GDP-mannose => GDP-4-dehydro-6-deoxy-D-mannose. GDP-mannose <=> GDP-4-dehydro-6-deoxy-D-mannose + H2O (R00888, EC 4.2.1.47). Catalysed by GDPmannose 4,6-dehydratase: gmdA (HKBT1_1611).
2. GDP-4-dehydro-6-deoxy-D-mannose => GDP-6-deoxy-D-mannose. GDP-6-deoxy-D-mannose + NAD+ <=> GDP-4-dehydro-6-deoxy-D-mannose + NADH + H+ (R03397, EC 1.1.1.281). Catalysed by GDP-4-dehydro-6-deoxy-D-mannose reductase: gca (HKBT1_0121). Alternatively: GDP-6-deoxy-D-mannose + NADP+ <=> GDP-4-dehydro-6-deoxy-D-mannose + NADPH + H+ (R03399, EC 1.1.1.281). Catalysed by GDP-4-dehydro-6-deoxy-D-mannose reductase: gca.

Reaction sequence 3 (genes listed for only part of it)
1. Sedoheptulose 7-phosphate <=> D-glycero-alpha-D-manno-Heptose 7-phosphate (R09769, EC 5.3.1.28). Catalysed by D-sedoheptulose 7-phosphate isomerase: gmhA (HKBT1_0122).
2. D-glycero-alpha-D-manno-Heptose 7-phosphate => D-glycero-alpha-D-manno-Heptose 1,7-bisphosphate. D-glycero-alpha-D-manno-Heptose 7-phosphate + ATP <=> D-glycero-alpha-D-manno-Heptose 1,7-bisphosphate + ADP (R09770, EC 2.7.1.168). Catalysed by D-glycero-alpha-D-manno-heptose-7-phosphate kinase: hddA (HKBT1_0124).
3. D-glycero-alpha-D-manno-Heptose 1,7-bisphosphate => D-glycero-alpha-D-manno-Heptose 1-phosphate. D-glycero-alpha-D-manno-Heptose 1,7-bisphosphate + H2O <=> D-glycero-alpha-D-manno-Heptose 1-phosphate + Orthophosphate (R09771, EC 3.1.3.83). Catalysed by D-glycero-D-manno-heptose 1,7-bisphosphate phosphatase: gmhB (HKBT1_0123).
4. D-glycero-alpha-D-manno-Heptose 1-phosphate => GDP-D-glycero-alpha-D-manno-heptose. Reaction R09772. No gene is listed for this step.

Further reactions
- UDP-glucose => UDP-glucuronate. UDP-glucose + H2O + 2 NAD+ <=> UDP-glucuronate + 2 NADH + 2 H+ (R00286, EC 1.1.1.22). Catalysed by UDPglucose 6-dehydrogenase: udgA (HKBT1_0339).
- Sedoheptulose 7-phosphate <=> D-glycero-beta-D-manno-Heptose 7-phosphate (R05645, EC 5.3.1.28). Catalysed by D-sedoheptulose 7-phosphate isomerase: gmhA.
- D-glycero-beta-D-manno-Heptose 1,7-bisphosphate => D-glycero-beta-D-manno-Heptose 1-phosphate. D-glycero-beta-D-manno-Heptose 1,7-bisphosphate + H2O <=> D-glycero-beta-D-manno-Heptose 1-phosphate + Orthophosphate (R05647, EC 3.1.3.82). Catalysed by D-glycero-D-manno-heptose 1,7-bisphosphate phosphatase: gmhB.
- dTDP-4-oxo-6-deoxy-D-glucose => dTDP-4-amino-4,6-dideoxy-D-galactose. dTDP-4-amino-4,6-dideoxy-D-galactose + 2-Oxoglutarate <=> dTDP-4-oxo-6-deoxy-D-glucose + L-Glutamate (R04438, EC 2.6.1.59). Catalysed by dTDP-4-amino-4,6-dideoxygalactose transaminase: HKBT1_1603.
- GDP-4-dehydro-6-deoxy-D-mannose => GDP-L-fucose. GDP-L-fucose + NADP+ <=> GDP-4-dehydro-6-deoxy-D-mannose + NADPH + H+ (R05692, EC 1.1.1.271). Catalysed by GDP-L-fucose synthase: epiA (HKBT1_1612).
- D-Mannose 1-phosphate <=> GDP-mannose. GTP + D-Mannose 1-phosphate <=> Diphosphate + GDP-mannose (R00885, EC 2.7.7.13). Catalysed by mannose-1-phosphate guanylyltransferase: manB2 (HKBT1_3442).
- D-Glucose 1-phosphate <=> UDP-glucose. UTP + D-Glucose 1-phosphate <=> Diphosphate + UDP-glucose (R00289, EC 2.7.7.9). Catalysed by UTP--glucose-1-phosphate uridylyltransferase: galU (HKBT1_1043).
- N-Acetyl-alpha-D-glucosamine 1-phosphate => UDP-N-acetyl-alpha-D-glucosamine. UTP + N-Acetyl-alpha-D-glucosamine 1-phosphate <=> Diphosphate + UDP-N-acetyl-alpha-D-glucosamine (R00416, EC 2.7.7.23). Catalysed by bifunctional UDP-N-acetylglucosamine pyrophosphorylase / glucosamine-1-phosphate N-acetyltransferase: glmU (HKBT1_1070).

Compounds on the reference map, across all species
UDP-glucose; UDP-N-acetyl-alpha-D-glucosamine; UDP-alpha-D-galactose; D-Fructose 6-phosphate; GDP-mannose; D-Glucose 1-phosphate; CMP-N-acetylneuraminate; UDP-glucuronate; UDP-N-acetyl-D-galactosamine; N-Acetylneuraminate; D-Mannose 6-phosphate; GDP-L-fucose; CDP-glucose; UDP-D-galacturonate; D-Mannose 1-phosphate; N-Acetyl-D-mannosamine; dTDP-4-dehydro-beta-L-rhamnose; dTDP-glucose; UDP-N-acetyl-D-mannosamine; CDP-4-dehydro-6-deoxy-D-glucose; GDP-4-dehydro-6-deoxy-D-mannose; CDP-abequose; UDP-L-iduronate; GDP-6-deoxy-D-talose; GDP-6-deoxy-D-mannose; dTDP-6-deoxy-beta-L-talose; dTDP-L-rhamnose; CDP-3,6-dideoxy-D-glucose; CDP-3,6-dideoxy-D-mannose; UDP-alpha-D-galactofuranose; dTDP-4-amino-4,6-dideoxy-D-glucose; CDP-4-dehydro-3,6-dideoxy-D-glucose; dTDP-4-amino-4,6-dideoxy-D-galactose; N-Acetyl-alpha-D-glucosamine 1-phosphate; UDP-N-acetyl-2-amino-2-deoxy-D-glucuronate; UDP-2-acetamido-4-dehydro-2,6-dideoxyglucose; UDP-2-acetamido-4-amino-2,4,6-trideoxy-alpha-D-glucose; dTDP-4-acetamido-4,6-dideoxy-D-glucose; UDP-N-acetyl-D-mannosaminouronate; dTDP-D-fucose; dTDP-4-oxo-6-deoxy-D-glucose; dTDP-3-oxo-6-deoxy-D-glucose; dTDP-3-amino-3,6-dideoxy-D-glucose; UDP-N-acetyl-D-galactosaminuronic acid; CDP-4-dehydro-3,6-dideoxy-D-glucose epimer; CDP-ascarylose; UDP-2,3-diacetamido-2,3-dideoxy-alpha-D-glucuronate; UDP-2,3-diacetamido-2,3-dideoxy-alpha-D-mannuronate; UDP-2-acetamido-2,6-dideoxy-beta-L-arabino-hexos-4-ulose; dTDP-3-amino-3,6-dideoxy-alpha-D-galactopyranose; dTDP-3-dehydro-6-deoxy-alpha-D-galactopyranose; UDP-4-amino-4,6-dideoxy-N-acetyl-beta-L-altrosamine; UDP-2,4-bis(acetamido)-2,4,6-trideoxy-beta-L-altropyranose; 2,4-Bis(acetamido)-2,4,6-trideoxy-beta-L-altropyranose; Pseudaminic acid; CMP-pseudaminic acid; dTDP-3-acetamido-3,6-dideoxy-alpha-D-galactopyranose; UDP-2-acetamido-3-amino-2,3-dideoxy-alpha-D-glucuronate; UDP-2-acetamido-2-deoxy-alpha-D-ribo-hex-3-uluronate; dTDP-4-acetamido-4,6-dideoxy-alpha-D-galactose; GDP-4-dehydro-3,6-dideoxy-alpha-D-mannose; GDP-beta-L-colitose; GDP-4-amino-4,6-dideoxy-alpha-D-mannose; GDP-4-acetamido-4,6-dideoxy-alpha-D-mannose; dTDP-alpha-D-fucofuranose; UDP-2-acetamido-2,6-dideoxy-beta-L-talose; UDP-2-acetamido-2,6-dideoxy-beta-L-lyxo-4-hexulose; UDP-N-acetyl-beta-L-fucosamine; UDP-2-acetamido-2-deoxy-alpha-D-galacturonamide; UDP-2,3-dideoxy-2-acetamido-3-acetamidino-alpha-D-mannuronic acid; UDP-2-acetamido-4-(D-alanylamino)-2,4,6-trideoxy-alpha-D-glucopyranose; UDP-2-acetamido-4-(D-alanylamino)-2,4,6-trideoxy-alpha-D-mannopyranose; 2-Acetamido-4-(D-alanylamino)-2,4,6-trideoxy-D-mannopyranose; 5-N-Acetyl-7-N-(D-alanyl)-legionaminic acid; CMP-5-N-acetyl-7-N-(D-alanyl)-legionaminic acid; UDP-2,4-diacetamido-2,4,6-trideoxy-beta-L-idose; UDP-2,4-diacetamido-2,4,6-trideoxy-beta-L-gulose; 2,4-Diacetamido-2,4,6-trideoxy-beta-L-gulose; 5,7-Diacetamido-3,5,7,9-tetradeoxy-L-glycero-D-galacto-non-2-ulosonic acid; CMP-5,7-diacetamido-3,5,7,9-tetradeoxy-L-glycero-D-galacto-non-2-ulosonic acid; dTDP-3-acetamido-3,6-dideoxy-alpha-D-glucose; UDP-2-acetamido-2,6-dideoxy-beta-L-mannose; UDP-2-acetamido-2,6-dideoxy-beta-L-glucose; UDP-2-acetamido-2,6-dideoxy-alpha-D-galactose; UDP-2-acetamido-2,6-dideoxy-alpha-D-glucose; UDP-2,6-dideoxy-2-acetamidino-beta-L-galactose; UDP-4-amino-4,6-dideoxy-N-acetyl-beta-L-idosamine; GDP-N-formyl-alpha-D-perosamine; UDP-2-acetamido-4-amino-2,4,6-trideoxy-D-galactose; UDP-2-acetamido-2-deoxy-L-altruronic acid

Name of this pathway: O-Antigen nucleotide sugar biosynthesis - Mycobacterium tuberculosis BT1
KEGG pathway mtut00541
Class: Metabolism > Glycan biosynthesis and metabolism

The O-antigen is a repetitive glycan polymer with a repeat unit of two to six sugar residues, and comprises the outermost and immunogenic domain of the lipopolysaccharide (map00540). Most of the sugar residues are derived from nucleotide sugars and the genes for their biosynthesis seem to be well conserved among Gram-negative bacterial species. They include UDP-sugars synthesized from Glc-1P via UDP-Glc or from GlcNAc-1P via UDP-GlcNAc, GDP-sugars synthesized from Fru-6P via GDP-Man, and dTDP-sugars and CDP-sugars synthesized from Glc-1P via dTDP-Glc and CDP-Glc, respectively. CMP-sugars are also synthesized from UDP-GlcNAc. The O-antigen nucleotide sugar biosynthesis genes often form gene clusters with glycosyltransferase genes and other processing genes such as for translocation and polymerization.

Modules complete in this genome
- dTDP-L-Rha biosynthesis, Glc-1P => dTDP-L-Rha (M00793)
- GDP-L-Fuc biosynthesis, GDP-Man => GDP-L-Fuc (M01016)
- GDP-D-Rha biosynthesis, GDP-Man => GDP-D-Rha (M01018)

Related pathways
- Amino sugar and nucleotide sugar metabolism
